A KEGG organism pathway
Organism: Nitratidesulfovibrio vulgaris DP4 (Prokaryotes > Bacteria > Thermodesulfobacteriota > Nitratidesulfovibrio)
Derived from the reference map by orthology, which does not show that the pathway is active here.

## Reactions
- Hexadecanoic acid <=> Palmitoyl-CoA. ATP + Hexadecanoic acid + CoA <=> AMP + Palmitoyl-CoA + Diphosphate (R01280, EC 6.2.1.3). Catalysed by long-chain-fatty-acid---CoA ligase: Dvul_0263, Dvul_1626.
- Primary alcohol <=> Aldehyde. Primary alcohol + NAD+ <=> Aldehyde + NADH + H+ (R00623, EC 1.1.1.1). Catalysed by alcohol dehydrogenase: Dvul_0825.

## Other genes on the map
- Dvul_0460: iron-containing alcohol dehydrogenase
- Dvul_0480: iron-containing alcohol dehydrogenase
- Dvul_0834: iron-containing alcohol dehydrogenase

Name of this pathway: Fatty acid degradation - Nitratidesulfovibrio vulgaris DP4
KEGG pathway dvl00071
Class: Metabolism > Lipid metabolism

## Modules complete in this genome
- beta-Oxidation, acyl-CoA synthesis (M00086)
